1408283.5 (emmamglass/PATHGENN): genome-scale metabolic model of Clostridium botulinum CDC_1436
File 1408283.5.sbml in the GitHub repository emmamglass/PATHGENN.

The model has 1116 reactions, 1186 metabolites and 1153 genes. Metabolites by compartment: cytosol 1148, extracellular 38.
The model file names no subsystems; reactions are grouped by the subsystem or pathway that their identifiers have in BiGG, VMH, KEGG or MetaCyc, so a group may be only a fragment of its pathway.

Subsystems (reactions, genes):
- Reactions with no subsystem: 94, 199
- Purine metabolism: 76, 114
- Pyrimidine metabolism: 71, 68
- Porphyrin and chlorophyll metabolism: 44, 53
- Exchange and demand reactions: 44, 0
- Fatty acid biosynthesis: 35, 22
- Cysteine and methionine metabolism: 33, 49
- Glycolysis / Gluconeogenesis: 32, 53
- Transport: 32, 0
- Arginine and proline metabolism: 25, 53
- Amino sugar and nucleotide sugar metabolism: 25, 30
- Glycine, serine and threonine metabolism: 24, 34
- Glycerophospholipid metabolism: 22, 29
- Alanine, aspartate and glutamate metabolism: 21, 35
- Metabolism of xenobiotics by cytochrome P450: 20, 3
- Pentose phosphate pathway: 18, 31
- One carbon pool by folate: 17, 16
- Nicotinate and nicotinamide metabolism: 17, 19
- Tryptophan metabolism: 16, 11
- Methane metabolism: 16, 27
- Ubiquinone and other terpenoid-quinone biosynthesis: 15, 29
- Fructose and mannose metabolism: 14, 27
- Phenylalanine metabolism: 14, 25
- Folate biosynthesis: 13, 18
- Histidine metabolism: 13, 17
- Terpenoid backbone biosynthesis: 13, 12
- Glycerolipid metabolism: 12, 21
- Pantothenate and CoA biosynthesis: 12, 10
- Starch and sucrose metabolism: 12, 23
- Pyruvate metabolism: 11, 27
- Phenylalanine, tyrosine and tryptophan biosynthesis: 11, 16
- Lysine biosynthesis: 11, 27
- Tyrosine metabolism: 11, 7
- Thiamine metabolism: 10, 13
- Riboflavin metabolism: 10, 12
- Drug metabolism - other enzymes: 9, 17
- Selenocompound metabolism: 9, 26
- Galactose metabolism: 9, 12
- Propanoate metabolism: 9, 16
- Valine, leucine and isoleucine degradation: 9, 6
- Butanoate metabolism: 8, 14
- Peptidoglycan biosynthesis: 8, 11
- Glyoxylate and dicarboxylate metabolism: 8, 19
- Citrate cycle (TCA cycle): 7, 9
- Drug metabolism - cytochrome P450: 7, 4
- Vitamin B6 metabolism: 6, 4
- Nitrogen metabolism: 6, 18
- Glutathione metabolism: 6, 8
- Chlorocyclohexane and chlorobenzene degradation: 6, 3
- Fatty Acid Degradation: 5, 11
- Streptomycin biosynthesis: 5, 8
- Sulfur metabolism: 5, 11
- Biotin metabolism: 5, 6
- Chloroalkane and chloroalkene degradation: 4, 10
- Sphingolipid metabolism: 4, 4
- D-Glutamine and D-glutamate metabolism: 4, 5
- Taurine and hypotaurine metabolism: 4, 5
- Aminobenzoate degradation: 4, 5
- Inositol phosphate metabolism: 4, 3
- Pentose and glucuronate interconversions: 4, 5
- D-Alanine metabolism: 3, 6
- Valine, leucine and isoleucine biosynthesis: 3, 3
- Lipopolysaccharide biosynthesis: 3, 3
- Ascorbate and aldarate metabolism: 3, 7
- Benzoate degradation: 3, 3
- phytyl diphosphate biosynthesis: 3, 1
- Toluene degradation: 3, 1
- beta-Alanine metabolism: 3, 5
- Limonene and pinene degradation: 3, 4
- Lipoic acid metabolism: 3, 3
- Monoterpenoid biosynthesis: 3, 1
- Nitrotoluene degradation: 3, 1
- molybdenum cofactor biosynthesis: 2, 8
- Phenylpropanoid biosynthesis: 2, 2
- Polyketide sugar unit biosynthesis: 2, 2
- Butirosin and neomycin biosynthesis: 2, 6
- Aminoacyl-tRNA biosynthesis: 2, 5
- Naphthalene degradation: 2, 4
- Fatty acid elongation: 2, 3
- Biosynthesis of vancomycin group antibiotics: 2, 2
- Carbon fixation in photosynthetic organisms: 2, 4
- Fluorobenzoate degradation: 2, 1
- Ether lipid metabolism: 2, 5
- Biosynthesis of type II polyketide products: 2, 1
- Lysine degradation: 2, 3
- Caprolactam degradation: 2, 4
- Cyanoamino acid metabolism: 2, 1
- C4 photosynthetic carbon assimilation cycle, NAD-ME type: 2, 0
- Carotenoid biosynthesis: 1, 1
- Biosynthesis of unsaturated fatty acids: 1, 6
- N-Glycan biosynthesis: 1, 1
- glycerol degradation V: 1, 6
- superpathway of seleno-compound metabolism: 1, 4
- acetyl-CoA fermentation to butanoate II: 1, 1
- fatty acid beta-oxidation II (peroxisome): 1, 4
- pyruvate fermentation to acetate and lactate I: 1, 6
- enterobacterial common antigen biosynthesis: 1, 2
- Biosynthesis of ansamycins: 1, 3
- trehalose degradation I (low osmolarity): 1, 4
- Styrene degradation: 1, 1
- cyanate degradation: 1, 3
- D-Arginine and D-ornithine metabolism: 1, 2
- Tropane, piperidine and pyridine alkaloid biosynthesis: 1, 2
- Retinol metabolism: 1, 1
- superpathway of cytosolic glycolysis (plants), pyruvate dehydrogenase and TCA cycle: 1, 2
- S-methyl-5'-thioadenosine degradation III: 1, 2
- Glycosphingolipid biosynthesis - ganglio series: 1, 1
- Synthesis and degradation of ketone bodies: 1, 1
- Isoflavonoid biosynthesis: 1, 1
- beta-alanine biosynthesis II: 1, 1
- Steroid hormone biosynthesis: 1, 1
- superpathway of (Kdo)2-lipid A biosynthesis: 1, 1
- iron reduction and absorption: 1, 0
- vanillin biosynthesis I: 1, 0
- rubber biosynthesis: 1, 0
- poly(ribitol phosphate) wall teichoic acid biosynthesis I (B. subtilis): 1, 0
- L-lysine biosynthesis I: 1, 0

Biomass reaction Biomass Reaction: 0.4 Protein biosynthesis + 0.15 RNA transcription + 0.05 DNA replication + 0.05 Lipid + 0.2 Cell Wall polymer + 0.2 Cofactor Pool + 20 H2O + 20 ATP => Biomass + 20 ADP + 20 Phosphate